One subsystem of Roseibium_suaedae (AuReMe/HoloInteract), a genome-scale metabolic model of Roseibium suaedae: 3 reactions and 4 genes.

- dTTP + α-D-glucopyranose 1-phosphate + H+ -> dTDP-α-D-glucose + diphosphate in the cytosol. glucose-1-phosphate thymidylyltransferase RfbA, encoded by BUA94_RS20665.
- dTDP-α-D-glucose -> dTDP-4-dehydro-6-deoxy-α-D-glucopyranose + H2O in the cytosol. dTDP-glucose 4,6-dehydratase, encoded by BUA94_RS20675.
- dTDP-4-dehydro-6-deoxy-α-D-glucopyranose -> dTDP-4-dehydro-β-L-rhamnose in the cytosol. dTDP-4-dehydrorhamnose 3,5-epimerase, encoded by (BUA94_RS17925) or (BUA94_RS20670).

Subsystem: dTDP-4-O-demethyl-beta-L-noviose biosynthesis